A KEGG organism pathway
Organism: Brevundimonas sp. NIBR11 (Prokaryotes > Bacteria > Alphaproteobacteria > Brevundimonas)
The steps and any description are KEGG's general ones. This genome's genes are matched to them by orthology.
Only part of this genome's gene assignments is listed here.

[Reactions]
D-Glucose 1-phosphate => dTDP-glucose. dTTP + D-Glucose 1-phosphate <=> Diphosphate + dTDP-glucose (R02328, EC 2.7.7.24). Catalysed by glucose-1-phosphate thymidylyltransferase: rfbA (KKHFBJBL_02531).
dTDP-glucose => dTDP-4-oxo-6-deoxy-D-glucose. dTDP-glucose <=> dTDP-4-oxo-6-deoxy-D-glucose + H2O (R06513, EC 4.2.1.46). Catalysed by dTDP-glucose 4,6-dehydratase: rffG (KKHFBJBL_02533).

Name of this pathway: Acarbose and validamycin biosynthesis - Brevundimonas sp. NIBR11
KEGG pathway bren00525
Class: Metabolism > Biosynthesis of other secondary metabolites
